Model Exported from COBRA Toolbox (hongzhonglu/yeast_GEM_multi_omics_analysis): Transport [c, vm]
Organism: Saccharomyces cerevisiae S288C
13 reactions.

reaction | equation | compartment | EC | gene rule | PMID
H2O transport, cytoplasm-vacuolar membrane | H2O (s_0803) <-> H2O (s_2976) | cytoplasm | - | - | -
H+ transport, cytoplasm-vacuolar membrane | H+ (s_0794) <-> H+ (s_3164) | cytoplasm | - | - | -
ATP transport, cytoplasm-vacuolar membrane | ATP (s_0434) <-> ATP (s_3341) | cytoplasm | - | - | -
ADP transport, cytoplasm-vacuolar membrane | ADP (s_0394) <-> ADP (s_3342) | cytoplasm | - | - | -
carbon dioxide transport, cytoplasm-vacuolar membrane | carbon dioxide (s_0456) <-> carbon dioxide (s_3165) | cytoplasm | - | - | -
1-phosphatidyl-1D-myo-inositol 3,5-bisphosphate (1-16:0, 2-16:1) transport, vacuolar membrane-cytoplasm | 1-phosphatidyl-1D-myo-inositol 3,5-bisphosphate (1-16:0, 2-16:1) (s_3416) <-> 1-phosphatidyl-1D-myo-inositol 3,5-bisphosphate (1-16:0, 2-16:1) (s_3600) | cytoplasm | - | - | -
1-phosphatidyl-1D-myo-inositol 3,5-bisphosphate (1-16:1, 2-16:1) transport, vacuolar membrane-cytoplasm | 1-phosphatidyl-1D-myo-inositol 3,5-bisphosphate (1-16:1, 2-16:1) (s_3417) <-> 1-phosphatidyl-1D-myo-inositol 3,5-bisphosphate (1-16:1, 2-16:1) (s_3601) | cytoplasm | - | - | -
1-phosphatidyl-1D-myo-inositol 3,5-bisphosphate (1-18:0, 2-16:1) transport, vacuolar membrane-cytoplasm | 1-phosphatidyl-1D-myo-inositol 3,5-bisphosphate (1-18:0, 2-16:1) (s_3418) <-> 1-phosphatidyl-1D-myo-inositol 3,5-bisphosphate (1-18:0, 2-16:1) (s_3602) | cytoplasm | - | - | -
1-phosphatidyl-1D-myo-inositol 3,5-bisphosphate (1-18:1, 2-16:1) transport, vacuolar membrane-cytoplasm | 1-phosphatidyl-1D-myo-inositol 3,5-bisphosphate (1-18:1, 2-16:1) (s_3419) <-> 1-phosphatidyl-1D-myo-inositol 3,5-bisphosphate (1-18:1, 2-16:1) (s_3603) | cytoplasm | - | - | -
1-phosphatidyl-1D-myo-inositol 3,5-bisphosphate (1-16:0, 2-18:1) transport, vacuolar membrane-cytoplasm | 1-phosphatidyl-1D-myo-inositol 3,5-bisphosphate (1-16:0, 2-18:1) (s_3420) <-> 1-phosphatidyl-1D-myo-inositol 3,5-bisphosphate (1-16:0, 2-18:1) (s_3604) | cytoplasm | - | - | -
1-phosphatidyl-1D-myo-inositol 3,5-bisphosphate (1-16:1, 2-18:1) transport, vacuolar membrane-cytoplasm | 1-phosphatidyl-1D-myo-inositol 3,5-bisphosphate (1-16:1, 2-18:1) (s_3421) <-> 1-phosphatidyl-1D-myo-inositol 3,5-bisphosphate (1-16:1, 2-18:1) (s_3605) | cytoplasm | - | - | -
1-phosphatidyl-1D-myo-inositol 3,5-bisphosphate (1-18:0, 2-18:1) transport, vacuolar membrane-cytoplasm | 1-phosphatidyl-1D-myo-inositol 3,5-bisphosphate (1-18:0, 2-18:1) (s_3422) <-> 1-phosphatidyl-1D-myo-inositol 3,5-bisphosphate (1-18:0, 2-18:1) (s_3606) | cytoplasm | - | - | -
1-phosphatidyl-1D-myo-inositol 3,5-bisphosphate (1-18:1, 2-18:1) transport, vacuolar membrane-cytoplasm | 1-phosphatidyl-1D-myo-inositol 3,5-bisphosphate (1-18:1, 2-18:1) (s_3423) <-> 1-phosphatidyl-1D-myo-inositol 3,5-bisphosphate (1-18:1, 2-18:1) (s_3607) | cytoplasm | - | - | -